Biotin metabolism - Pectobacterium carotovorum subsp. carotovorum PC1
KEGG pathway pct00780
Organism: Pectobacterium carotovorum subsp. carotovorum PC1 (Prokaryotes > Bacteria > Enterobacteria > Pectobacterium)
Projected from a reference pathway through KEGG orthologs, so not all of it need apply to this organism.
Class: Metabolism > Metabolism of cofactors and vitamins

Pimeloyl-ACP biosynthesis, BioC-BioH pathway, malonyl-ACP => pimeloyl-ACP (module M00572, complete in this genome)
1) Malonyl-[acyl-carrier protein] => Malonyl-[acp] methyl ester. S-Adenosyl-L-methionine + Malonyl-[acyl-carrier protein] <=> S-Adenosyl-L-homocysteine + Malonyl-[acp] methyl ester (R09543, EC 2.1.1.197). Catalysed by malonyl-CoA O-methyltransferase: PC1_1507.
2) Malonyl-[acp] methyl ester => 3-Ketoglutaryl-[acp] methyl ester. Malonyl-[acp] methyl ester + Malonyl-[acyl-carrier protein] <=> 3-Ketoglutaryl-[acp] methyl ester + CO2 + Acyl-carrier protein (R10115, EC 2.3.1.179, 2.3.1.41). Catalysed by 3-oxoacyl-[acyl-carrier-protein] synthase I: PC1_2805; 3-oxoacyl-[acyl-carrier-protein] synthase II: PC1_2501.
3) 3-Ketoglutaryl-[acp] methyl ester => 3-Hydroxyglutaryl-[acp] methyl ester. 3-Ketoglutaryl-[acp] methyl ester + NADPH + H+ <=> 3-Hydroxyglutaryl-[acp] methyl ester + NADP+ (R10116, EC 1.1.1.100). Catalysed by 3-oxoacyl-[acyl-carrier protein] reductase: PC1_2503.
4) 3-Hydroxyglutaryl-[acp] methyl ester => Enoylglutaryl-[acp] methyl ester. 3-Hydroxyglutaryl-[acp] methyl ester <=> Enoylglutaryl-[acp] methyl ester + H2O (R10117, EC 4.2.1.59). Catalysed by 3-hydroxyacyl-[acyl-carrier-protein] dehydratase: PC1_0952.
5) Enoylglutaryl-[acp] methyl ester => Glutaryl-[acp] methyl ester. Enoylglutaryl-[acp] methyl ester + NADPH + H+ <=> Glutaryl-[acp] methyl ester + NADP+ (R10118, EC 1.3.1.10). Catalysed by enoyl-[acyl-carrier protein] reductase I: PC1_2347.
6) Glutaryl-[acp] methyl ester => 3-Ketopimeloyl-[acp] methyl ester. Glutaryl-[acp] methyl ester + Malonyl-[acyl-carrier protein] <=> 3-Ketopimeloyl-[acp] methyl ester + CO2 + Acyl-carrier protein (R10119, EC 2.3.1.179, 2.3.1.41). Catalysed by 3-oxoacyl-[acyl-carrier-protein] synthase I: PC1_2805; 3-oxoacyl-[acyl-carrier-protein] synthase II: PC1_2501.
7) 3-Ketopimeloyl-[acp] methyl ester => 3-Hydroxypimeloyl-[acp] methyl ester. 3-Ketopimeloyl-[acp] methyl ester + NADPH + H+ <=> 3-Hydroxypimeloyl-[acp] methyl ester + NADP+ (R10120, EC 1.1.1.100). Catalysed by 3-oxoacyl-[acyl-carrier protein] reductase: PC1_2503.
8) 3-Hydroxypimeloyl-[acp] methyl ester => Enoylpimeloyl-[acp] methyl ester. 3-Hydroxypimeloyl-[acp] methyl ester <=> Enoylpimeloyl-[acp] methyl ester + H2O (R10121, EC 4.2.1.59). Catalysed by 3-hydroxyacyl-[acyl-carrier-protein] dehydratase: PC1_0952.
9) Enoylpimeloyl-[acp] methyl ester => Pimeloyl-[acyl-carrier protein] methyl ester. Enoylpimeloyl-[acp] methyl ester + NADPH + H+ <=> Pimeloyl-[acyl-carrier protein] methyl ester + NADP+ (R10122, EC 1.3.1.10). Catalysed by enoyl-[acyl-carrier protein] reductase I: PC1_2347.
10) Pimeloyl-[acyl-carrier protein] methyl ester => Pimeloyl-[acyl-carrier protein]. Pimeloyl-[acyl-carrier protein] methyl ester + H2O <=> Pimeloyl-[acyl-carrier protein] + Methanol (R09725, EC 3.1.1.85). Catalysed by pimeloyl-[acyl-carrier protein] methyl ester esterase: PC1_3924.

Biotin biosynthesis, pimeloyl-ACP/CoA => biotin (module M00123, complete in this genome)
1) Pimeloyl-[acyl-carrier protein] => 8-Amino-7-oxononanoate. Pimeloyl-[acyl-carrier protein] + L-Alanine <=> 8-Amino-7-oxononanoate + Acyl-carrier protein + CO2 (R10124, EC 2.3.1.47). Catalysed by 8-amino-7-oxononanoate synthase: PC1_1506.
2) New starting compound: Pimeloyl-CoA => 8-Amino-7-oxononanoate. Pimeloyl-CoA + L-Alanine <=> 8-Amino-7-oxononanoate + CoA + CO2 (R03210, EC 2.3.1.47). Catalysed by 8-amino-7-oxononanoate synthase: PC1_1506.
3) 8-Amino-7-oxononanoate => 7,8-Diaminononanoate. S-Adenosyl-L-methionine + 8-Amino-7-oxononanoate <=> S-Adenosyl-4-methylthio-2-oxobutanoate + 7,8-Diaminononanoate (R03231, EC 2.6.1.62). Catalysed by adenosylmethionine---8-amino-7-oxononanoate aminotransferase: PC1_1504.
4) 7,8-Diaminononanoate => Dethiobiotin. ATP + 7,8-Diaminononanoate + CO2 <=> ADP + Orthophosphate + Dethiobiotin (R03182, EC 6.3.3.3). Catalysed by dethiobiotin synthetase: PC1_2045, PC1_1508.
5) Dethiobiotin => Biotin. Dethiobiotin + Sulfur donor + 2 S-Adenosyl-L-methionine + 2 e- + 2 H+ <=> Biotin + 2 L-Methionine + 2 5'-Deoxyadenosine (R01078, EC 2.8.1.6). Catalysed by biotin synthase: PC1_1505.

Further reactions
- 8-Amino-7-(carboxyamino)nonanoate => Dethiobiotin. 8-Amino-7-(carboxyamino)nonanoate + ATP <=> Dethiobiotin + ADP + Orthophosphate (R12934, EC 6.3.3.3). Catalysed by dethiobiotin synthetase: PC1_2045, PC1_1508.
- Biotin => Biotinyl-5'-AMP. ATP + Biotin <=> Diphosphate + Biotinyl-5'-AMP (R01074, EC 6.3.4.15). Catalysed by BirA family transcriptional regulator, biotin operon repressor / biotin---[acetyl-CoA-carboxylase] ligase: PC1_0195.
- Biotinyl-5'-AMP => Holo-[carboxylase]. Biotinyl-5'-AMP + Apo-[carboxylase] <=> AMP + Holo-[carboxylase] (R05145, EC 6.3.4.15). Catalysed by BirA family transcriptional regulator, biotin operon repressor / biotin---[acetyl-CoA-carboxylase] ligase: PC1_0195.
- Biotin sulfoxide => Biotin. Biotin sulfoxide + NADPH + H+ <=> Biotin + NADP+ + H2O (R10127, EC 1.-.-.-). Catalysed by biotin/methionine sulfoxide reductase: PC1_0922.

Modules complete in this genome
- Biotin biosynthesis, pimeloyl-ACP/CoA => biotin (M00123)
- Pimeloyl-ACP biosynthesis, BioC-BioH pathway, malonyl-ACP => pimeloyl-ACP (M00572)
